Pathway: Biosynthesis of secondary metabolites - Paenibacillus kyungheensis (part 3 of 3)
KEGG pathway pka01110
Organism: Paenibacillus kyungheensis (Prokaryotes > Bacteria > Bacilli > Paenibacillus)
The steps and any description are KEGG's general ones. This genome's genes are matched to them by orthology.
Only part of this genome's gene assignments is listed here.

Further reactions:
- L-Glutamate 5-semialdehyde <=> L-Glutamyl 5-phosphate. L-Glutamate 5-semialdehyde + Orthophosphate + NADP+ <=> L-Glutamyl 5-phosphate + NADPH + H+ (R03313, EC 1.2.1.41). Catalysed by glutamate-5-semialdehyde dehydrogenase: PQ456_13840.
- N-Acetyl-L-glutamate 5-semialdehyde <=> N-Acetyl-L-glutamate 5-phosphate. N-Acetyl-L-glutamate 5-semialdehyde + Orthophosphate + NADP+ <=> N-Acetyl-L-glutamate 5-phosphate + NADPH + H+ (R03443, EC 1.2.1.38). Catalysed by N-acetyl-gamma-glutamyl-phosphate reductase: argC (PQ456_19715), argC (PQ456_20940).
- S-Adenosylmethioninamine + Putrescine <=> Spermidine. S-Adenosylmethioninamine + Putrescine <=> 5'-Methylthioadenosine + Spermidine (R01920, EC 2.5.1.16). Catalysed by spermidine synthase: speE (PQ456_00440).
- sn-Glycerol 3-phosphate <=> Glycerone phosphate. sn-Glycerol 3-phosphate + NAD+ <=> Glycerone phosphate + NADH + H+ (R00842, EC 1.1.1.94). Catalysed by glycerol-3-phosphate dehydrogenase (NAD(P)+): PQ456_14145.
- sn-Glycerol 3-phosphate <=> Glycerone phosphate. sn-Glycerol 3-phosphate + NADP+ <=> Glycerone phosphate + NADPH + H+ (R00844, EC 1.1.1.94). Catalysed by glycerol-3-phosphate dehydrogenase (NAD(P)+): PQ456_14145.
- sn-Glycerol 3-phosphate <=> Glycerone phosphate. sn-Glycerol 3-phosphate + FAD <=> Glycerone phosphate + FADH2 (R00848, EC 1.1.5.3). Catalysed by glycerol-3-phosphate dehydrogenase: PQ456_18835.
- sn-Glycerol 3-phosphate <=> 1-Acyl-sn-glycerol 3-phosphate. Acyl phosphate + sn-Glycerol 3-phosphate <=> 1-Acyl-sn-glycerol 3-phosphate + Orthophosphate (R12241, EC 2.3.1.275). Catalysed by acyl phosphate:glycerol-3-phosphate acyltransferase: plsY (PQ456_14150).
- D-Ribulose 5-phosphate <=> D-Xylulose 5-phosphate (R01529, EC 5.1.3.1). Catalysed by ribulose-phosphate 3-epimerase: rpe (PQ456_14895).
- 2-Polyprenyl-6-methoxy-1,4-benzoquinone <=> 2-Polyprenyl-3-methyl-6-methoxy-1,4-benzoquinone. 2-Polyprenyl-6-methoxy-1,4-benzoquinone + S-Adenosyl-L-methionine <=> 2-Polyprenyl-3-methyl-6-methoxy-1,4-benzoquinone + S-Adenosyl-L-homocysteine (R08774). Catalysed by demethylmenaquinone methyltransferase / 2-methoxy-6-polyprenyl-1,4-benzoquinol methylase: PQ456_14115.
- D-Fructose 6-phosphate <=> D-Fructose 1,6-bisphosphate. ATP + D-Fructose 6-phosphate <=> ADP + D-Fructose 1,6-bisphosphate (R00756, EC 2.7.1.11). Catalysed by 6-phosphofructokinase 1: pfkA (PQ456_07750).
- D-Fructose 1,6-bisphosphate <=> Glycerone phosphate + D-Glyceraldehyde 3-phosphate (R01068, EC 4.1.2.13). Catalysed by fructose-bisphosphate aldolase, class II: fba (PQ456_00485), PQ456_22575.
- D-Glyceraldehyde 3-phosphate <=> Glycerone phosphate (R01015, EC 5.3.1.1). Catalysed by triosephosphate isomerase (TIM): tpiA (PQ456_00760).
- D-Glyceraldehyde 3-phosphate <=> 3-Phospho-D-glyceroyl phosphate. D-Glyceraldehyde 3-phosphate + Orthophosphate + NAD+ <=> 3-Phospho-D-glyceroyl phosphate + NADH + H+ (R01061, EC 1.2.1.12). Catalysed by glyceraldehyde 3-phosphate dehydrogenase (phosphorylating): gap (PQ456_00750).
- D-Glyceraldehyde 3-phosphate + D-Fructose 6-phosphate <=> D-Erythrose 4-phosphate + D-Xylulose 5-phosphate. D-Fructose 6-phosphate + D-Glyceraldehyde 3-phosphate <=> D-Erythrose 4-phosphate + D-Xylulose 5-phosphate (R01067, EC 2.2.1.1). Catalysed by transketolase: tkt (PQ456_06050).
- D-Glyceraldehyde 3-phosphate + Sedoheptulose 7-phosphate <=> D-Xylulose 5-phosphate + D-Ribose 5-phosphate. Sedoheptulose 7-phosphate + D-Glyceraldehyde 3-phosphate <=> D-Ribose 5-phosphate + D-Xylulose 5-phosphate (R01641, EC 2.2.1.1). Catalysed by transketolase: tkt.
- D-Ribose 5-phosphate <=> 5-Phospho-alpha-D-ribose 1-diphosphate. ATP + D-Ribose 5-phosphate <=> AMP + 5-Phospho-alpha-D-ribose 1-diphosphate (R01049, EC 2.7.6.1). Catalysed by ribose-phosphate pyrophosphokinase: PQ456_00160, PQ456_00680.
- D-Ribose 5-phosphate <=> D-Ribulose 5-phosphate (R01056, EC 5.3.1.6). Catalysed by ribose 5-phosphate isomerase A: rpiA (PQ456_08300).
- D-Glyceraldehyde 3-phosphate + Sedoheptulose 7-phosphate <=> D-Erythrose 4-phosphate + D-Fructose 6-phosphate. Sedoheptulose 7-phosphate + D-Glyceraldehyde 3-phosphate <=> D-Erythrose 4-phosphate + D-Fructose 6-phosphate (R08575, EC 2.2.1.2). Catalysed by transaldolase: fsa (PQ456_08255).
- D-Fructose 6-phosphate <=> D-Fructose 1,6-bisphosphate. D-Fructose 1,6-bisphosphate + H2O <=> D-Fructose 6-phosphate + Orthophosphate (R00762, EC 3.1.3.11). Catalysed by fructose-1,6-bisphosphatase II: glpX (PQ456_11810).
- 2-Oxoadipate <=> Glutaryl-CoA. 2-Oxoadipate + CoA + NAD+ <=> Glutaryl-CoA + CO2 + NADH + H+ (R01933, EC 1.2.1.-). Catalysed by dihydrolipoyl dehydrogenase: lpdA; 2-oxoglutarate dehydrogenase E2 component (dihydrolipoamide succinyltransferase): odhB.
- Deacetylcephalosporin C <=> Cephalosporin C. Cephalosporin C + H2O <=> Deacetylcephalosporin C + Acetate (R03062, EC 3.1.1.41). Catalysed by cephalosporin-C deacetylase: PQ456_17595.
- Indole <=> L-Tryptophan. L-Serine + Indole <=> L-Tryptophan + H2O (R00674, EC 4.2.1.20). Catalysed by tryptophan synthase alpha chain: trpA; tryptophan synthase beta chain: trpB.
- S-Adenosyl-L-methionine <=> S-Adenosylmethioninamine. S-Adenosyl-L-methionine + H+ <=> S-Adenosylmethioninamine + CO2 (R00178, EC 4.1.1.50). Catalysed by S-adenosylmethionine decarboxylase: speD (PQ456_06255), speD (PQ456_17275).
- 2,3,4,5-Tetrahydrodipicolinate <=> N-Acetyl-L-2-amino-6-oxopimelate. 2,3,4,5-Tetrahydrodipicolinate + Acetyl-CoA + H2O <=> N-Acetyl-L-2-amino-6-oxopimelate + CoA (R04364, EC 2.3.1.89). Catalysed by tetrahydrodipicolinate N-acetyltransferase: dapD (PQ456_21725).
- L-Arginine <=> Urea + L-Ornithine. L-Arginine + H2O <=> L-Ornithine + Urea (R00551, EC 3.5.3.1). Catalysed by arginase: PQ456_10185, PQ456_20470.
- L-Arginine <=> Agmatine. L-Arginine <=> Agmatine + CO2 (R00566, EC 4.1.1.19). Catalysed by arginine decarboxylase: PQ456_15145.
- Agmatine <=> N-Carbamoylputrescine. Agmatine + H2O <=> N-Carbamoylputrescine + Ammonia (R01416, EC 3.5.3.12). Catalysed by agmatine deiminase: PQ456_01545.
- Prephenate <=> 3-(4-Hydroxyphenyl)pyruvate. Prephenate + NAD+ <=> 3-(4-Hydroxyphenyl)pyruvate + CO2 + NADH + H+ (R01728, EC 1.3.1.12). Catalysed by prephenate dehydrogenase: PQ456_14030.
- Isocitrate <=> Oxalosuccinate. Isocitrate + NADP+ <=> Oxalosuccinate + NADPH + H+ (R01899, EC 1.1.1.42). Catalysed by isocitrate dehydrogenase: icd (PQ456_07305).
- Oxalosuccinate <=> 2-Oxoglutarate. Oxalosuccinate <=> 2-Oxoglutarate + CO2 (R00268, EC 1.1.1.42). Catalysed by isocitrate dehydrogenase: icd.
- (S)-Malate <=> Oxaloacetate. (S)-Malate + Quinone <=> Oxaloacetate + Hydroquinone (R00361, EC 1.1.5.4). Catalysed by malate dehydrogenase (quinone): PQ456_22600.
- (S)-Malate <=> Fumarate. (S)-Malate <=> Fumarate + H2O (R01082, EC 4.2.1.2). Catalysed by fumarate hydratase, class II: fumC (PQ456_08270).
- D-Glucose 1-phosphate <=> alpha-D-Glucose 6-phosphate (R00959, EC 5.4.2.2). Catalysed by phosphoglucomutase: PQ456_19950.
- alpha-D-Glucose 6-phosphate <=> beta-D-Glucose 6-phosphate (R02739, EC 5.3.1.9). Catalysed by glucose-6-phosphate isomerase: PQ456_06065.
- beta-D-Glucose 6-phosphate <=> D-Glucono-1,5-lactone 6-phosphate. beta-D-Glucose 6-phosphate + NADP+ <=> D-Glucono-1,5-lactone 6-phosphate + NADPH + H+ (R02736, EC 1.1.1.363, 1.1.1.49). Catalysed by glucose-6-phosphate 1-dehydrogenase: zwf (PQ456_02000), zwf (PQ456_18210).
- D-Glucono-1,5-lactone 6-phosphate <=> 6-Phospho-D-gluconate. D-Glucono-1,5-lactone 6-phosphate + H2O <=> 6-Phospho-D-gluconate (R02035, EC 3.1.1.31). Catalysed by 6-phosphogluconolactonase: PQ456_02130, PQ456_09325.
- 6-Phospho-D-gluconate <=> D-Ribulose 5-phosphate. 6-Phospho-D-gluconate + NADP+ <=> D-Ribulose 5-phosphate + CO2 + NADPH + H+ (R01528, EC 1.1.1.44). Catalysed by 6-phosphogluconate dehydrogenase: gnd (PQ456_02005), gndA (PQ456_15125).
- 6-Phospho-D-gluconate <=> D-Ribulose 5-phosphate. 6-Phospho-D-gluconate + NAD+ <=> D-Ribulose 5-phosphate + CO2 + NADH + H+ (R10221, EC 1.1.1.343). Catalysed by 6-phosphogluconate dehydrogenase: gnd, gndA.
- beta-D-Glucose 6-phosphate <=> D-Glucono-1,5-lactone 6-phosphate. beta-D-Glucose 6-phosphate + NAD+ <=> D-Glucono-1,5-lactone 6-phosphate + NADH + H+ (R10907, EC 1.1.1.363). Catalysed by glucose-6-phosphate 1-dehydrogenase: zwf.
- alpha-D-Glucose 6-phosphate <=> beta-D-Fructose 6-phosphate (R02740, EC 5.3.1.9). Catalysed by glucose-6-phosphate isomerase: PQ456_06065.
- alpha-D-Glucose 6-phosphate <=> D-Fructose 6-phosphate (R13199, EC 5.3.1.9). Catalysed by glucose-6-phosphate isomerase: PQ456_06065.
- D-Glucose 1-phosphate <=> D-Glucose 6-phosphate (R08639, EC 5.4.2.2). Catalysed by phosphoglucomutase: PQ456_19950.
- D-Glucose 6-phosphate <=> D-Glucose. ATP + D-Glucose <=> ADP + D-Glucose 6-phosphate (R00299, EC 2.7.1.2). Catalysed by glucokinase: PQ456_00695, PQ456_02290.
- D-Gluconic acid <=> 6-Phospho-D-gluconate. ATP + D-Gluconic acid <=> ADP + 6-Phospho-D-gluconate (R01737, EC 2.7.1.12). Catalysed by gluconokinase: gntK (PQ456_16650).
- D-Glucose 6-phosphate <=> D-Fructose 6-phosphate (R00771, EC 5.3.1.9). Catalysed by glucose-6-phosphate isomerase: PQ456_06065.
- 1D-myo-Inositol 3-phosphate <=> myo-Inositol. 1D-myo-Inositol 3-phosphate + H2O <=> myo-Inositol + Orthophosphate (R01187, EC 3.1.3.25). Catalysed by myo-inositol-1(or 4)-monophosphatase: PQ456_02925.
- Starch <=> D-Glucose 1-phosphate. Starch + Orthophosphate <=> Amylose + D-Glucose 1-phosphate (R02111, EC 2.4.1.1). Catalysed by glycogen phosphorylase: PQ456_10000; pullulanase: pulA (PQ456_16665).
- Starch <=> Maltose + Dextrin. Starch <=> Dextrin + Maltose (R02112, EC 3.2.1.1, 3.2.1.133). Catalysed by alpha-amylase: PQ456_21500; cyclomaltodextrinase / maltogenic alpha-amylase / neopullulanase: PQ456_01970.
- Maltodextrin <=> Maltose. Maltodextrin + H2O <=> Maltose (R11262, EC 3.2.1.1, 3.2.1.133). Catalysed by alpha-amylase: PQ456_21500; cyclomaltodextrinase / maltogenic alpha-amylase / neopullulanase: PQ456_01970.
- alpha,alpha-Trehalose <=> D-Glucose. alpha,alpha-Trehalose + Orthophosphate <=> D-Glucose + beta-D-Glucose 1-phosphate (R02727, EC 2.4.1.64). Catalysed by alpha,alpha-trehalose phosphorylase: PQ456_06775.
- L-Homoserine <=> O-Succinyl-L-homoserine. Succinyl-CoA + L-Homoserine <=> CoA + O-Succinyl-L-homoserine (R01777, EC 2.3.1.46). Catalysed by homoserine O-succinyltransferase/O-acetyltransferase: metA (PQ456_06785).
- O-Succinyl-L-homoserine <=> Succinate + L-Cystathionine. O-Succinyl-L-homoserine + L-Cysteine <=> L-Cystathionine + Succinate (R03260, EC 2.5.1.48). Catalysed by cystathionine gamma-synthase: PQ456_06790.
- Succinate <=> Succinyl-CoA. ATP + Succinate + CoA <=> ADP + Orthophosphate + Succinyl-CoA (R00405, EC 6.2.1.5). Catalysed by succinyl-CoA synthetase alpha subunit: sucD (PQ456_08695); succinyl-CoA synthetase beta subunit: sucC (PQ456_08690).
- Succinate <=> Fumarate. Quinone + Succinate <=> Hydroquinone + Fumarate (R02164, EC 1.3.5.1). Catalysed by succinate dehydrogenase flavoprotein subunit: sdhA (PQ456_17815); succinate dehydrogenase iron-sulfur subunit: sdhB (PQ456_17810).
- L-Threonine <=> 2-Oxobutanoate. L-Threonine <=> 2-Oxobutanoate + Ammonia (R00996, EC 4.3.1.19). Catalysed by threonine dehydratase: ilvA.
- Fe-coproporphyrin III <=> Coproporphyrin III. Fe-coproporphyrin III + 2 H+ <=> Coproporphyrin III + Fe2+ (R11329, EC 4.99.1.9). Catalysed by protoporphyrin/coproporphyrin ferrochelatase: hemH.
- Aminofructose 6-phosphate <=> Iminoerythrose 4-phosphate. Aminofructose 6-phosphate + D-Ribose 5-phosphate <=> Iminoerythrose 4-phosphate + Sedoheptulose 7-phosphate (R06590, EC 2.2.1.1). Catalysed by transketolase: tkt.
- 4,4'-Diaponeurosporene <=> 4,4'-Diaponeurosporenic acid. 4,4'-Diaponeurosporene + 3 Reduced acceptor + 3 Oxygen <=> 4,4'-Diaponeurosporenic acid + 3 Acceptor + 4 H2O (R07654). Catalysed by diapolycopene oxygenase: crtI (PQ456_11180), crtI (PQ456_20115).
- 4,4'-Diaponeurosporene <=> 4,4'-Diapolycopene. 4,4'-Diaponeurosporene + FAD <=> 4,4'-Diapolycopene + FADH2 (R09746, EC 1.3.8.2). Catalysed by 4,4'-diapophytoene desaturase: crtI.
- 4,4'-Diapolycopene <=> 4,4'-Diapolycopenedial. 4,4'-Diapolycopene + 4 Reduced acceptor + 4 Oxygen <=> 4,4'-Diapolycopenedial + 4 Acceptor + 6 H2O (R09671, EC 1.14.99.44). Catalysed by diapolycopene oxygenase: crtI.
- AMP <=> ADP. ATP + AMP <=> 2 ADP (R00127, EC 2.7.4.3). Catalysed by adenylate kinase: PQ456_19125.
- IMP <=> 1-(5'-Phosphoribosyl)-5-formamido-4-imidazolecarboxamide. IMP + H2O <=> 1-(5'-Phosphoribosyl)-5-formamido-4-imidazolecarboxamide (R01127, EC 3.5.4.10). Catalysed by phosphoribosylaminoimidazolecarboxamide formyltransferase / IMP cyclohydrolase: purH (PQ456_03345).
- IMP <=> Xanthosine 5'-phosphate. IMP + NAD+ + H2O <=> Xanthosine 5'-phosphate + NADH + H+ (R01130, EC 1.1.1.205). Catalysed by IMP dehydrogenase: guaB (PQ456_00330).
- Xanthosine 5'-phosphate <=> Xanthine. Xanthosine 5'-phosphate + Diphosphate <=> Xanthine + 5-Phospho-alpha-D-ribose 1-diphosphate (R02142, EC 2.4.2.22, 2.4.2.8). Catalysed by hypoxanthine phosphoribosyltransferase: hpt (PQ456_00225); xanthine phosphoribosyltransferase: PQ456_02460, PQ456_07960, PQ456_21965.
- Xanthosine 5'-phosphate <=> Xanthosine. Xanthosine 5'-phosphate + H2O <=> Xanthosine + Orthophosphate (R02719, EC 3.1.3.5). Catalysed by 5'-nucleotidase / UDP-sugar diphosphatase: PQ456_05575.
- Xanthosine <=> Xanthine. Xanthosine + Orthophosphate <=> Xanthine + alpha-D-Ribose 1-phosphate (R02297, EC 2.4.2.1). Catalysed by purine-nucleoside phosphorylase: PQ456_14335; purine-nucleoside phosphorylase: deoD (PQ456_16495); purine/pyrimidine-nucleoside phosphorylase: PQ456_06055.
- L-Asparagine <=> L-Aspartate. L-Asparagine + H2O <=> L-Aspartate + Ammonia (R00485, EC 3.5.1.1). Catalysed by L-asparaginase: PQ456_21920, PQ456_22330.
- Sulfate <=> Adenylyl sulfate. ATP + Sulfate <=> Diphosphate + Adenylyl sulfate (R00529, EC 2.7.7.4). Catalysed by sulfate adenylyltransferase: sat (PQ456_19060).
- L-Asparagine <=> L-Aspartate. ATP + L-Aspartate + L-Glutamine + H2O <=> AMP + Diphosphate + L-Asparagine + L-Glutamate (R00578, EC 6.3.5.4). Catalysed by asparagine synthase (glutamine-hydrolysing): PQ456_04825.
- N-Acetylornithine <=> L-Ornithine. N-Acetylornithine + H2O <=> Acetate + L-Ornithine (R00669, EC 3.5.1.16). Catalysed by acetylornithine deacetylase: PQ456_20935.
- (S)-Lactate <=> Pyruvate. (S)-Lactate + NAD+ <=> Pyruvate + NADH + H+ (R00703, EC 1.1.1.27). Catalysed by L-lactate dehydrogenase: PQ456_02030, PQ456_11925.
- Ethanol <=> Acetaldehyde. Ethanol + NADP+ <=> Acetaldehyde + NADPH + H+ (R00746, EC 1.1.1.2). Catalysed by alcohol dehydrogenase (NADP+): PQ456_11450.
- Ethanol <=> Acetaldehyde. Ethanol + NAD+ <=> Acetaldehyde + NADH + H+ (R00754, EC 1.1.1.1). Catalysed by S-(hydroxymethyl)glutathione dehydrogenase / alcohol dehydrogenase: PQ456_11855; acetaldehyde dehydrogenase / alcohol dehydrogenase: adhE (PQ456_14675).
- 5-Phosphoribosylamine <=> 5-Phospho-alpha-D-ribose 1-diphosphate. 5-Phosphoribosylamine + Diphosphate + L-Glutamate <=> L-Glutamine + 5-Phospho-alpha-D-ribose 1-diphosphate + H2O (R01072, EC 2.4.2.14). Catalysed by amidophosphoribosyltransferase: purF (PQ456_03330).
- L-Leucine <=> 4-Methyl-2-oxopentanoate. L-Leucine + 2-Oxoglutarate <=> 4-Methyl-2-oxopentanoate + L-Glutamate (R01090, EC 2.6.1.42). Catalysed by branched-chain amino acid aminotransferase: PQ456_21755.
- Butanoyl-CoA <=> Crotonoyl-CoA. Butanoyl-CoA + NAD+ <=> Crotonoyl-CoA + NADH + H+ (R01171, EC 1.3.1.44). Catalysed by enoyl-[acyl-carrier protein] reductase / trans-2-enoyl-CoA reductase (NAD+): PQ456_16375.
- alpha-D-Glucose <=> beta-D-Glucose (R01602, EC 5.1.3.3). Catalysed by aldose 1-epimerase: PQ456_09530, PQ456_18115.
- beta-D-Glucose <=> beta-D-Glucose 6-phosphate. ATP + beta-D-Glucose <=> ADP + beta-D-Glucose 6-phosphate (R01600, EC 2.7.1.2). Catalysed by glucokinase: PQ456_00695, PQ456_02290.
- Apo-[acyl-carrier protein] <=> Acyl-carrier protein. CoA + Apo-[acyl-carrier protein] <=> Adenosine 3',5'-bisphosphate + Acyl-carrier protein (R01625, EC 2.7.8.7). Catalysed by holo-[acyl-carrier protein] synthase: acpS (PQ456_02795).
- alpha-D-Glucose <=> alpha-D-Glucose 6-phosphate. ATP + alpha-D-Glucose <=> ADP + alpha-D-Glucose 6-phosphate (R01786, EC 2.7.1.2). Catalysed by glucokinase: PQ456_00695, PQ456_02290.
- N-Acetylornithine <=> N-Acetyl-L-glutamate 5-semialdehyde. N-Acetylornithine + 2-Oxoglutarate <=> N-Acetyl-L-glutamate 5-semialdehyde + L-Glutamate (R02283, EC 2.6.1.11). Catalysed by acetylornithine/N-succinyldiaminopimelate aminotransferase: PQ456_19700.
- Bilirubin beta-diglucuronide <=> D-Urobilinogen. Bilirubin beta-diglucuronide + 2 H2O + 3 Reduced acceptor <=> D-Urobilinogen + 2 D-Glucuronate + 3 Acceptor (R04979, EC 3.2.1.31). Catalysed by beta-glucuronidase: PQ456_09840.
- Prunasin <=> Mandelonitrile. Prunasin + H2O <=> Mandelonitrile + D-Glucose (R02558, EC 3.2.1.21). Catalysed by beta-glucosidase: PQ456_00845, PQ456_05300, PQ456_10025, PQ456_15170, PQ456_20525.
- N6-Acetyl-LL-2,6-diaminoheptanedioate <=> LL-2,6-Diaminoheptanedioate. N6-Acetyl-LL-2,6-diaminoheptanedioate + H2O <=> Acetate + LL-2,6-Diaminoheptanedioate (R02733, EC 3.5.1.47). Catalysed by N-acetyldiaminopimelate deacetylase: PQ456_21720.
- (R,R)-Butane-2,3-diol <=> (R)-Acetoin. (R,R)-Butane-2,3-diol + NAD+ <=> (R)-Acetoin + NADH + H+ (R02946, EC 1.1.1.4). Catalysed by (R,R)-butanediol dehydrogenase / meso-butanediol dehydrogenase / diacetyl reductase: PQ456_16130.
- Prunasin <=> Amygdalin. Prunasin + D-Glucose <=> Amygdalin + H2O (R02985, EC 3.2.1.21). Catalysed by beta-glucosidase: PQ456_00845, PQ456_05300, PQ456_10025, PQ456_15170, PQ456_20525.
- Links (S)-2-Methylbutanoyl-CoA and CoA. (S)-2-Methylbutanoyl-CoA + Enzyme N6-(dihydrolipoyl)lysine <=> CoA + [Dihydrolipoyllysine-residue (2-methylpropanoyl)transferase] S-(2-methylbutanoyl)dihydrolipoyllysine (R03174, EC 2.3.1.168). Catalysed by 2-oxoisovalerate dehydrogenase E2 component (dihydrolipoyl transacylase): PQ456_14380.
- 5-Phosphoribosylamine <=> 5'-Phosphoribosylglycinamide. ATP + 5-Phosphoribosylamine + Glycine <=> ADP + Orthophosphate + 5'-Phosphoribosylglycinamide (R04144, EC 6.3.4.13). Catalysed by phosphoribosylamine---glycine ligase: purD (PQ456_03350).
- 5'-Phosphoribosylglycinamide <=> 5'-Phosphoribosyl-N-formylglycinamide. 10-Formyltetrahydrofolate + 5'-Phosphoribosylglycinamide <=> Tetrahydrofolate + 5'-Phosphoribosyl-N-formylglycinamide (R04325, EC 2.1.2.2). Catalysed by phosphoribosylglycinamide formyltransferase 1: purN (PQ456_03340).
- 5'-Phosphoribosyl-N-formylglycinamide <=> 2-(Formamido)-N1-(5'-phosphoribosyl)acetamidine. ATP + 5'-Phosphoribosyl-N-formylglycinamide + L-Glutamine + H2O <=> ADP + Orthophosphate + 2-(Formamido)-N1-(5'-phosphoribosyl)acetamidine + L-Glutamate (R04463, EC 6.3.5.3). Catalysed by phosphoribosylformylglycinamidine synthase subunit PurS: purS (PQ456_03315); phosphoribosylformylglycinamidine synthase subunit PurQ / glutaminase: purQ; phosphoribosylformylglycinamidine synthase subunit PurL: purL (PQ456_03325).
- 2-(Formamido)-N1-(5'-phosphoribosyl)acetamidine <=> Aminoimidazole ribotide. ATP + 2-(Formamido)-N1-(5'-phosphoribosyl)acetamidine <=> ADP + Orthophosphate + Aminoimidazole ribotide (R04208, EC 6.3.3.1). Catalysed by phosphoribosylformylglycinamidine cyclo-ligase: purM (PQ456_03335).
- Aminoimidazole ribotide <=> 5-Carboxyamino-1-(5-phospho-D-ribosyl)imidazole. ATP + Aminoimidazole ribotide + HCO3- <=> ADP + Orthophosphate + 5-Carboxyamino-1-(5-phospho-D-ribosyl)imidazole (R07404, EC 6.3.4.18). Catalysed by 5-(carboxyamino)imidazole ribonucleotide synthase: purK (PQ456_03300).
- 5-Carboxyamino-1-(5-phospho-D-ribosyl)imidazole <=> 1-(5-Phospho-D-ribosyl)-5-amino-4-imidazolecarboxylate (R07405, EC 5.4.99.18). Catalysed by 5-(carboxyamino)imidazole ribonucleotide mutase: purE (PQ456_03295).
- 1-(5-Phospho-D-ribosyl)-5-amino-4-imidazolecarboxylate <=> 1-(5'-Phosphoribosyl)-5-amino-4-(N-succinocarboxamide)-imidazole. ATP + 1-(5-Phospho-D-ribosyl)-5-amino-4-imidazolecarboxylate + L-Aspartate <=> ADP + Orthophosphate + 1-(5'-Phosphoribosyl)-5-amino-4-(N-succinocarboxamide)-imidazole (R04591, EC 6.3.2.6). Catalysed by phosphoribosylaminoimidazole-succinocarboxamide synthase: PQ456_03310.
- 1-(5'-Phosphoribosyl)-5-amino-4-(N-succinocarboxamide)-imidazole <=> 1-(5'-Phosphoribosyl)-5-amino-4-imidazolecarboxamide. 1-(5'-Phosphoribosyl)-5-amino-4-(N-succinocarboxamide)-imidazole <=> Fumarate + 1-(5'-Phosphoribosyl)-5-amino-4-imidazolecarboxamide (R04559, EC 4.3.2.2). Catalysed by adenylosuccinate lyase: purB (PQ456_03305).
- 1-(5'-Phosphoribosyl)-5-amino-4-imidazolecarboxamide <=> 1-(5'-Phosphoribosyl)-5-formamido-4-imidazolecarboxamide. 10-Formyltetrahydrofolate + 1-(5'-Phosphoribosyl)-5-amino-4-imidazolecarboxamide <=> Tetrahydrofolate + 1-(5'-Phosphoribosyl)-5-formamido-4-imidazolecarboxamide (R04560, EC 2.1.2.3). Catalysed by phosphoribosylaminoimidazolecarboxamide formyltransferase / IMP cyclohydrolase: purH.
- 5'-Phosphoribosylglycinamide <=> 5'-Phosphoribosyl-N-formylglycinamide. Formate + ATP + 5'-Phosphoribosylglycinamide <=> ADP + Orthophosphate + 5'-Phosphoribosyl-N-formylglycinamide (R06974, EC 6.3.1.21). Catalysed by phosphoribosylglycinamide formyltransferase 2: purT (PQ456_13750).
- 2-Octaprenyl-6-methoxy-1,4-benzoquinone <=> 2-Octaprenyl-3-methyl-6-methoxy-1,4-benzoquinone. 2-Octaprenyl-6-methoxy-1,4-benzoquinone + S-Adenosyl-L-methionine <=> 2-Octaprenyl-3-methyl-6-methoxy-1,4-benzoquinone + S-Adenosyl-L-homocysteine (R04990). Catalysed by demethylmenaquinone methyltransferase / 2-methoxy-6-polyprenyl-1,4-benzoquinol methylase: PQ456_14115.
- meso-2,3-Butanediol <=> (S)-Acetoin. meso-2,3-Butanediol + NAD+ <=> (S)-Acetoin + NADH + H+ (R10504, EC 1.1.1.-). Catalysed by (R,R)-butanediol dehydrogenase / meso-butanediol dehydrogenase / diacetyl reductase: PQ456_16130.
- UDP-glucose <=> D-Glucose 1-phosphate. UTP + D-Glucose 1-phosphate <=> Diphosphate + UDP-glucose (R00289, EC 2.7.7.9). Catalysed by UTP--glucose-1-phosphate uridylyltransferase: galU (PQ456_02385), galU (PQ456_18725), galU (PQ456_19575), galU (PQ456_19580).
- D-Fructose <=> D-Fructose 6-phosphate. ATP + D-Fructose <=> ADP + D-Fructose 6-phosphate (R00760, EC 2.7.1.4). Catalysed by fructokinase: PQ456_06760.
- Sucrose <=> D-Fructose. Sucrose + H2O <=> D-Fructose + D-Glucose (R00801, EC 3.2.1.20, 3.2.1.26). Catalysed by alpha-glucosidase: PQ456_02285; beta-fructofuranosidase: PQ456_09935, PQ456_14725.
- UDP-glucose <=> alpha,alpha'-Trehalose 6-phosphate. UDP-glucose + alpha-D-Glucose 6-phosphate <=> UDP + alpha,alpha'-Trehalose 6-phosphate (R02737, EC 2.4.1.15). Catalysed by trehalose 6-phosphate synthase/phosphatase: PQ456_19585.
- alpha,alpha'-Trehalose 6-phosphate <=> alpha,alpha-Trehalose. alpha,alpha'-Trehalose 6-phosphate + H2O <=> alpha,alpha-Trehalose + Orthophosphate (R02778, EC 3.1.3.12). Catalysed by trehalose 6-phosphate synthase/phosphatase: PQ456_19585.
- (S)-3-Methyl-2-oxopentanoic acid + Enzyme N6-(lipoyl)lysine <=> [Dihydrolipoyllysine-residue (2-methylpropanoyl)transferase] S-(2-methylbutanoyl)dihydrolipoyllysine + CO2 (R04225, EC 1.2.4.4). Catalysed by 2-oxoisovalerate dehydrogenase E1 component subunit alpha: PQ456_14390; 2-oxoisovalerate dehydrogenase E1 component subunit beta: PQ456_14385.
- Prephytoene diphosphate <=> all-trans-Phytoene + Diphosphate (R07270, EC 2.5.1.32). Catalysed by 15-cis-phytoene synthase: PQ456_20135.
- Enzyme N6-(dihydrolipoyl)lysine + NAD+ <=> Enzyme N6-(lipoyl)lysine + NADH + H+ (R07618, EC 1.8.1.4). Catalysed by dihydrolipoyl dehydrogenase: lpdA.
- Sinigrin-6-phosphate + H2O <=> Allyl isothiocyanate + Sulfate + D-Glucose 6-phosphate (R13792, EC 3.2.1.86). Catalysed by 6-phospho-beta-glucosidase: PQ456_07425, PQ456_12400, PQ456_15800, ascB (PQ456_21210).

Other genes on the map:
- PQ456_20740: nitric oxide synthase oxygenase [K00491; EC 1.14.14.47]
- plsX (PQ456_08520): phosphate acyltransferase PlsX [K03621; EC 2.3.1.274]
- aguB (PQ456_01550): N-carbamoylputrescine amidase [K12251; EC 3.5.1.53]

Modules complete in this genome:
- Valine/isoleucine biosynthesis, pyruvate => valine / 2-oxobutanoate => isoleucine (M00019)
- Cysteine biosynthesis, serine => cysteine (M00021)
- Shikimate pathway, phosphoenolpyruvate + erythrose-4P => chorismate (M00022)
- Riboflavin biosynthesis, plants and bacteria, GTP => riboflavin/FMN/FAD (M00125)
- C10-C20 isoprenoid biosynthesis, bacteria (M00364)
- Histidine biosynthesis, PRPP => histidine (M00026)
- Pantothenate biosynthesis, valine/L-aspartate => pantothenate (M00119)
- Threonine biosynthesis, aspartate => homoserine => threonine (M00018)
- C5 isoprenoid biosynthesis, non-mevalonate pathway (M00096)
- Lycopene biosynthesis, geranylgeranyl-PP => lycopene (M00097)
- Leucine biosynthesis, 2-oxoisovalerate => 2-oxoisocaproate (M00432)
- Siroheme biosynthesis, glutamyl-tRNA => siroheme (M00846)
- dTDP-L-Rha biosynthesis, Glc-1P => dTDP-L-Rha (M00793)

Related pathways:
- Glycolysis / Gluconeogenesis; Citrate cycle (TCA cycle); Pentose phosphate pathway; Ascorbate and aldarate metabolism; Ubiquinone and other terpenoid-quinone biosynthesis; Arginine biosynthesis; Purine metabolism; Alanine, aspartate and glutamate metabolism; Glycine, serine and threonine metabolism; Monobactam biosynthesis; Cysteine and methionine metabolism; Valine, leucine and isoleucine degradation; Valine, leucine and isoleucine biosynthesis; Lysine biosynthesis; Carbapenem biosynthesis; Histidine metabolism; Tryptophan metabolism; Phenylalanine, tyrosine and tryptophan biosynthesis; Novobiocin biosynthesis; Phosphonate and phosphinate metabolism; Cyanoamino acid metabolism; Starch and sucrose metabolism; Streptomycin biosynthesis; Polyketide sugar unit biosynthesis; Acarbose and validamycin biosynthesis; Glycerophospholipid metabolism; Glyoxylate and dicarboxylate metabolism; Butanoate metabolism; Riboflavin metabolism; Pantothenate and CoA biosynthesis; Porphyrin metabolism; Terpenoid backbone biosynthesis; Carotenoid biosynthesis; Biosynthesis of various other secondary metabolites; Biosynthesis of various antibiotics; Biosynthesis of various plant secondary metabolites
